A KEGG organism pathway
Organism: Vibrio cholerae O1 El Tor N16961 (Prokaryotes > Bacteria > other Gammaproteobacteria > Vibrio)
Projected from a reference pathway through KEGG orthologs, so not all of it need apply to this organism.

Reactions:
  L-Tyrosine <=> 3-(4-Hydroxyphenyl)pyruvate. L-Tyrosine + 2-Oxoglutarate <=> 3-(4-Hydroxyphenyl)pyruvate + L-Glutamate (R00734, EC 2.6.1.1, 2.6.1.57, 2.6.1.9). Catalysed by aspartate aminotransferase: VC_A0513; histidinol-phosphate aminotransferase: VC_1134; aromatic-amino-acid transaminase: VC_1293.
  Prephenate => 3-(4-Hydroxyphenyl)pyruvate. Prephenate + NAD+ <=> 3-(4-Hydroxyphenyl)pyruvate + CO2 + NADH + H+ (R01728, EC 1.3.1.12). Catalysed by chorismate mutase / prephenate dehydrogenase: VC_0696.

This pathway is Novobiocin biosynthesis - Vibrio cholerae O1 El Tor N16961.
KEGG pathway vch00401
Class: Metabolism > Biosynthesis of other secondary metabolites
